One subsystem of Lactobacillus curvatus JCM 1096 = DSM 20019 (Tjmoutinho/Lactobacillus), a genome-scale metabolic model of Latilactobacillus curvatus JCM 1096 = DSM 20019: 3 reactions and 2 genes.
The model file names no subsystems; reactions are grouped by the subsystem or pathway that their identifiers have in BiGG, VMH, KEGG or MetaCyc, so a group may be only a fragment of its pathway.

1. glutamate racemase, EC 5.1.1.3
   L-Glutamate <-> D-Glutamate  (cytosol)
   Genes: 1293592_._5_._peg_._1208

2. UDP-N-acetylmuramoyl-L-alanine:D-glutamate ligase(ADP-forming), EC 6.3.2.9
   ATP + D-Glutamate + UDP-N-acetylmuramoyl-L-alanine -> ADP + Phosphate + H+ + UDP-N-acetylmuramoyl-L-alanyl-D-glutamate  (cytosol)
   Genes: 1293592_._5_._peg_._1354

3. UDP-N-acetylmuramate:L-alanine ligase (ADP-forming), EC 6.3.2.8
   ATP + L-Alanine + UDP-MurNAc -> ADP + Phosphate + H+ + UDP-N-acetylmuramoyl-L-alanine  (cytosol)

Genes: 1293592_._5_._peg_._1354, 1293592_._5_._peg_._1208

Subsystem: D-Glutamine and D-glutamate metabolism